A KEGG organism pathway
Organism: Desulfatibacillum aliphaticivorans (Prokaryotes > Bacteria > Thermodesulfobacteriota > Desulfatibacillum) (part 2 of 6)
Genes are placed on KEGG's reference pathway by orthology. The organism may not use every step.

[Reaction sequence 16]
Step 5: N(gamma)-Acetyldiaminobutyrate <=> Ectoine. N(gamma)-Acetyldiaminobutyrate <=> H2O + Ectoine (R06979, EC 4.2.1.108). Catalysed by L-ectoine synthase: Dalk_1172.

[Reaction sequence 17]
Step 1: L-Aspartate <=> Iminoaspartate. L-Aspartate + Oxygen <=> Iminoaspartate + Hydrogen peroxide (R00481, EC 1.4.3.16). Catalysed by L-aspartate oxidase: Dalk_4332.
Step 2: Iminoaspartate <=> Quinolinate. Quinolinate + 2 H2O + Orthophosphate <=> Iminoaspartate + Glycerone phosphate (R04292, EC 2.5.1.72). Catalysed by quinolinate synthase: Dalk_3894.
Step 3: Quinolinate <=> Nicotinate D-ribonucleotide. Nicotinate D-ribonucleotide + Diphosphate + CO2 <=> Quinolinate + 5-Phospho-alpha-D-ribose 1-diphosphate (R03348, EC 2.4.2.19). Catalysed by nicotinate-nucleotide pyrophosphorylase (carboxylating): Dalk_0496.
Step 4: Nicotinate D-ribonucleotide <=> Deamino-NAD+. ATP + Nicotinate D-ribonucleotide <=> Diphosphate + Deamino-NAD+ (R03005, EC 2.7.7.1, 2.7.7.18). Catalysed by nicotinate-nucleotide adenylyltransferase: Dalk_4127; HTH-type transcriptional regulator, transcriptional repressor of NAD biosynthesis genes: Dalk_3486.
Step 5: Deamino-NAD+ <=> NAD+. ATP + Deamino-NAD+ + L-Glutamine + H2O <=> AMP + Diphosphate + NAD+ + L-Glutamate (R00257, EC 6.3.5.1). Catalysed by NAD+ synthase (glutamine-hydrolysing): Dalk_2633, Dalk_4950.

[Reaction sequence 18]
Step 1: GTP <=> (8S)-3',8-Cyclo-7,8-dihydroguanosine 5'-triphosphate. GTP + S-Adenosyl-L-methionine + Reduced acceptor <=> (8S)-3',8-Cyclo-7,8-dihydroguanosine 5'-triphosphate + 5'-Deoxyadenosine + L-Methionine + Acceptor (R09394, EC 4.1.99.22). Catalysed by GTP 3',8-cyclase: Dalk_2755.
Step 2: (8S)-3',8-Cyclo-7,8-dihydroguanosine 5'-triphosphate <=> Precursor Z. (8S)-3',8-Cyclo-7,8-dihydroguanosine 5'-triphosphate + H2O <=> Precursor Z + Diphosphate (R11372, EC 4.6.1.17). Catalysed by cyclic pyranopterin monophosphate synthase: Dalk_4138.
Step 3: Precursor Z <=> Molybdopterin. Precursor Z + 2 Thiocarboxy-[sulfur-carrier protein] <=> Molybdopterin + 2 Sulfur-carrier protein (R09395, EC 2.8.1.12). Catalysed by molybdopterin synthase catalytic subunit: Dalk_1776.
Step 4: Molybdopterin <=> Adenylated molybdopterin. ATP + Molybdopterin <=> Diphosphate + Adenylated molybdopterin (R09726, EC 2.7.7.75). Catalysed by molybdopterin adenylyltransferase: Dalk_1556.
Step 5: Adenylated molybdopterin <=> Molybdoenzyme molybdenum cofactor. Adenylated molybdopterin + Molybdate <=> Molybdoenzyme molybdenum cofactor + AMP + H2O (R09735, EC 2.10.1.1). Catalysed by molybdopterin molybdotransferase: Dalk_4695, Dalk_4696.

[Reaction sequence 19 (genes listed for only part of it)]
Step 1: Glycine + NAD+ <=> ADP-5-ethyl-4-methylthiazole-2-carboxylate. NAD+ + Glycine + Hydrogen sulfide <=> Nicotinamide + ADP-5-ethyl-4-methylthiazole-2-carboxylate + 3 H2O (R12026, EC 2.4.2.59). Catalysed by sulfide-dependent adenosine diphosphate thiazole synthase: Dalk_2394.
Step 2: ADP-5-ethyl-4-methylthiazole-2-carboxylate <=> 2-(2-Carboxy-4-methylthiazol-5-yl)ethyl phosphate. Reaction R10711. No gene is listed for this step.
Step 3: New starting compound: Aminoimidazole ribotide <=> 4-Amino-2-methyl-5-(phosphooxymethyl)pyrimidine. Aminoimidazole ribotide + S-Adenosyl-L-methionine <=> 4-Amino-2-methyl-5-(phosphooxymethyl)pyrimidine + 5'-Deoxyadenosine + L-Methionine + Formate + CO (R03472, EC 4.1.99.17). Catalysed by phosphomethylpyrimidine synthase: Dalk_1103.
Step 4: 4-Amino-2-methyl-5-(phosphooxymethyl)pyrimidine <=> 4-Amino-5-hydroxymethyl-2-methylpyrimidine diphosphate. ATP + 4-Amino-2-methyl-5-(phosphooxymethyl)pyrimidine <=> ADP + 4-Amino-5-hydroxymethyl-2-methylpyrimidine diphosphate (R04509, EC 2.7.4.7). Catalysed by hydroxymethylpyrimidine/phosphomethylpyrimidine kinase: Dalk_0775.
Step 5: 4-Amino-5-hydroxymethyl-2-methylpyrimidine diphosphate + 2-(2-Carboxy-4-methylthiazol-5-yl)ethyl phosphate <=> Thiamin monophosphate. 4-Amino-5-hydroxymethyl-2-methylpyrimidine diphosphate + 2-(2-Carboxy-4-methylthiazol-5-yl)ethyl phosphate <=> Thiamin monophosphate + Diphosphate + CO2 (R10712, EC 2.5.1.3). Catalysed by thiamine-phosphate pyrophosphorylase: Dalk_0954, Dalk_2393.
Step 6: Thiamin monophosphate <=> Thiamin diphosphate. ATP + Thiamin monophosphate <=> ADP + Thiamin diphosphate (R00617, EC 2.7.4.16). Catalysed by thiamine-monophosphate kinase: Dalk_0686.

[Reaction sequence 20]
Step 1: IMP <=> N6-(1,2-Dicarboxyethyl)-AMP. GTP + IMP + L-Aspartate <=> GDP + Orthophosphate + N6-(1,2-Dicarboxyethyl)-AMP (R01135, EC 6.3.4.4). Catalysed by adenylosuccinate synthase: Dalk_2837.
Step 2: N6-(1,2-Dicarboxyethyl)-AMP <=> AMP. N6-(1,2-Dicarboxyethyl)-AMP <=> Fumarate + AMP (R01083, EC 4.3.2.2). Catalysed by adenylosuccinate lyase: Dalk_1188.
Step 3: AMP <=> ADP. ATP + AMP <=> 2 ADP (R00127, EC 2.7.4.3). Catalysed by adenylate kinase: Dalk_0202.
Step 4: ADP <=> ATP. ATP + NDP <=> ADP + Nucleoside triphosphate (R00331, EC 2.7.4.6). Catalysed by nucleoside-diphosphate kinase: Dalk_0390.

[Reaction sequence 21]
Step 1: D-Ribulose 5-phosphate <=> D-Arabinose 5-phosphate. D-Arabinose 5-phosphate <=> D-Ribulose 5-phosphate (R01530, EC 5.3.1.13). Catalysed by arabinose-5-phosphate isomerase: Dalk_3447.
Step 2: D-Arabinose 5-phosphate <=> 3-Deoxy-D-manno-octulosonate 8-phosphate. 3-Deoxy-D-manno-octulosonate 8-phosphate + Orthophosphate <=> Phosphoenolpyruvate + D-Arabinose 5-phosphate + H2O (R03254, EC 2.5.1.55). Catalysed by 2-dehydro-3-deoxyphosphooctonate aldolase (KDO 8-P synthase): Dalk_1366.
Step 3: 3-Deoxy-D-manno-octulosonate 8-phosphate <=> 3-Deoxy-D-manno-octulosonate. 3-Deoxy-D-manno-octulosonate 8-phosphate + H2O <=> 3-Deoxy-D-manno-octulosonate + Orthophosphate (R03350, EC 3.1.3.45). Catalysed by 3-deoxy-D-manno-octulosonate 8-phosphate phosphatase (KDO 8-P phosphatase): Dalk_1365.
Step 4: 3-Deoxy-D-manno-octulosonate <=> CMP-3-deoxy-D-manno-octulosonate. CTP + 3-Deoxy-D-manno-octulosonate <=> Diphosphate + CMP-3-deoxy-D-manno-octulosonate (R03351, EC 2.7.7.38). Catalysed by 3-deoxy-manno-octulosonate cytidylyltransferase (CMP-KDO synthetase): Dalk_0115.

[Reaction sequence 22]
Step 1: 3-Methyl-2-oxobutanoic acid + Acetyl-CoA <=> alpha-Isopropylmalate. alpha-Isopropylmalate + CoA <=> Acetyl-CoA + 3-Methyl-2-oxobutanoic acid + H2O (R01213, EC 2.3.3.13). Catalysed by 2-isopropylmalate synthase: Dalk_0564, Dalk_0565.
Step 2: alpha-Isopropylmalate => (2R,3S)-3-Isopropylmalate. alpha-Isopropylmalate <=> 2-Isopropylmaleate + H2O (R03968, EC 4.2.1.33). Catalysed by 3-isopropylmalate/(R)-2-methylmalate dehydratase large subunit: Dalk_0181; 3-isopropylmalate/(R)-2-methylmalate dehydratase small subunit: Dalk_0180. Then: (2R,3S)-3-Isopropylmalate <=> 2-Isopropylmaleate + H2O (R04001, EC 4.2.1.33). Catalysed by 3-isopropylmalate/(R)-2-methylmalate dehydratase large subunit: Dalk_0181; 3-isopropylmalate/(R)-2-methylmalate dehydratase small subunit: Dalk_0180.
Step 3: (2R,3S)-3-Isopropylmalate <=> 4-Methyl-2-oxopentanoate. (2R,3S)-3-Isopropylmalate + NAD+ <=> (2S)-2-Isopropyl-3-oxosuccinate + NADH + H+ (R04426, EC 1.1.1.85). Catalysed by 3-isopropylmalate dehydrogenase: Dalk_1240. Then: 4-Methyl-2-oxopentanoate + CO2 <=> (2S)-2-Isopropyl-3-oxosuccinate (R01652). Non-enzymatic.

[Reaction sequence 23]
Step 1: Sulfate <=> Adenylyl sulfate. ATP + Sulfate <=> Diphosphate + Adenylyl sulfate (R00529, EC 2.7.7.4). Catalysed by sulfate adenylyltransferase: Dalk_1700, Dalk_2445.
Step 2: Adenylyl sulfate <=> Sulfite. AMP + Sulfite + FAD <=> Adenylyl sulfate + FADH2 (R08553, EC 1.8.99.2). Catalysed by adenylylsulfate reductase, subunit A: Dalk_1569; adenylylsulfate reductase, subunit B: Dalk_1570.
Step 3: Sulfite <=> Protein-trisulfide. Protein-trisulfide + NAD+ + 3 H2O <=> Protein dithiol + Sulfite + NADH + H+ (R00861, EC 1.8.1.22). Catalysed by dissimilatory sulfite reductase alpha subunit: Dalk_4301; dissimilatory sulfite reductase beta subunit: Dalk_4300.
Step 4: Protein-trisulfide <=> Hydrogen sulfide. Hydrogen sulfide + Protein dithiol + 2 p-Benzoquinone <=> Protein-trisulfide + 2 Hydroquinone (R13227, EC 1.8.5.10). Catalysed by [DsrC]-trisulfide reductase subunit M: Dalk_0605; [DsrC]-trisulfide reductase subunit K: Dalk_0606; [DsrC]-trisulfide reductase subunit J: Dalk_0607; [DsrC]-trisulfide reductase subunit O: Dalk_0608; [DsrC]-trisulfide reductase subunit P: Dalk_0609.

[Reaction sequence 24]
Step 1: D-Glucose 1-phosphate <=> dTDP-glucose. dTTP + D-Glucose 1-phosphate <=> Diphosphate + dTDP-glucose (R02328, EC 2.7.7.24). Catalysed by glucose-1-phosphate thymidylyltransferase: Dalk_1488.
Step 2: dTDP-glucose <=> dTDP-4-oxo-6-deoxy-D-glucose. dTDP-glucose <=> dTDP-4-oxo-6-deoxy-D-glucose + H2O (R06513, EC 4.2.1.46). Catalysed by dTDP-glucose 4,6-dehydratase: Dalk_0475.
Step 3: dTDP-4-oxo-6-deoxy-D-glucose <=> dTDP-4-dehydro-beta-L-rhamnose (R06514, EC 5.1.3.13). Catalysed by dTDP-4-dehydrorhamnose 3,5-epimerase: Dalk_1489.
Step 4: dTDP-4-dehydro-beta-L-rhamnose <=> dTDP-L-rhamnose. dTDP-L-rhamnose + NADP+ <=> dTDP-4-dehydro-beta-L-rhamnose + NADPH + H+ (R02777, EC 1.1.1.133). Catalysed by dTDP-4-dehydrorhamnose reductase: Dalk_2507.

[Reaction sequence 25]
Step 1: 5-(2-Hydroxyethyl)-4-methylthiazole <=> 4-Methyl-5-(2-phosphooxyethyl)thiazole. ATP + 5-(2-Hydroxyethyl)-4-methylthiazole <=> ADP + 4-Methyl-5-(2-phosphooxyethyl)thiazole (R04448, EC 2.7.1.50). Catalysed by hydroxyethylthiazole kinase: Dalk_0685.
Step 2: New starting compound: 4-Amino-5-hydroxymethyl-2-methylpyrimidine <=> 4-Amino-2-methyl-5-(phosphooxymethyl)pyrimidine. ATP + 4-Amino-5-hydroxymethyl-2-methylpyrimidine <=> ADP + 4-Amino-2-methyl-5-(phosphooxymethyl)pyrimidine (R03471, EC 2.7.1.49). Catalysed by hydroxymethylpyrimidine/phosphomethylpyrimidine kinase: Dalk_0775.
Step 3: 4-Amino-2-methyl-5-(phosphooxymethyl)pyrimidine <=> 4-Amino-5-hydroxymethyl-2-methylpyrimidine diphosphate. Reaction R04509 (Dalk_0775), as in step 4 of reaction sequence 19.
Step 4: 4-Amino-5-hydroxymethyl-2-methylpyrimidine diphosphate + 4-Methyl-5-(2-phosphooxyethyl)thiazole <=> Thiamin monophosphate. 4-Amino-5-hydroxymethyl-2-methylpyrimidine diphosphate + 4-Methyl-5-(2-phosphooxyethyl)thiazole <=> Diphosphate + Thiamin monophosphate (R03223, EC 2.5.1.3). Catalysed by thiamine-phosphate pyrophosphorylase: Dalk_0954, Dalk_2393.

[Reaction sequence 26]
Step 1: 3-Phospho-D-glycerate <=> 3-Phosphonooxypyruvate. 3-Phospho-D-glycerate + NAD+ <=> 3-Phosphonooxypyruvate + NADH + H+ (R01513, EC 1.1.1.95). Catalysed by D-3-phosphoglycerate dehydrogenase / 2-oxoglutarate reductase: Dalk_3379.
Step 2: 3-Phosphonooxypyruvate <=> O-Phospho-L-serine. O-Phospho-L-serine + 2-Oxoglutarate <=> 3-Phosphonooxypyruvate + L-Glutamate (R04173, EC 2.6.1.52). Catalysed by phosphoserine aminotransferase: Dalk_3380.
Step 3: O-Phospho-L-serine <=> L-Serine. O-Phospho-L-serine + H2O <=> L-Serine + Orthophosphate (R00582, EC 3.1.3.3). Catalysed by phosphoserine / homoserine phosphotransferase: Dalk_0712.

[Reaction sequence 27]
Step 1: L-Glutamate <=> L-Glutamyl 5-phosphate. ATP + L-Glutamate <=> ADP + L-Glutamyl 5-phosphate (R00239, EC 2.7.2.11). Catalysed by glutamate 5-kinase: Dalk_4117.
Step 2: L-Glutamyl 5-phosphate <=> L-Glutamate 5-semialdehyde. L-Glutamate 5-semialdehyde + Orthophosphate + NADP+ <=> L-Glutamyl 5-phosphate + NADPH + H+ (R03313, EC 1.2.1.41). Catalysed by glutamate-5-semialdehyde dehydrogenase: Dalk_4118.
Step 3: L-Glutamate 5-semialdehyde <=> (S)-1-Pyrroline-5-carboxylate. L-Glutamate 5-semialdehyde <=> (S)-1-Pyrroline-5-carboxylate + H2O (R03314). Non-enzymatic.
Step 4: (S)-1-Pyrroline-5-carboxylate <=> L-Proline. L-Proline + NADP+ <=> (S)-1-Pyrroline-5-carboxylate + NADPH + H+ (R01251, EC 1.5.1.2). Catalysed by pyrroline-5-carboxylate reductase: Dalk_3462.

[Reaction sequence 28]
Step 1: Triacylglycerol <=> 1,2-Diacyl-sn-glycerol. Triacylglycerol + H2O <=> 1,2-Diacyl-sn-glycerol + Fatty acid (R02250, EC 3.1.1.3). Catalysed by triacylglycerol lipase: Dalk_4748.
Step 2: 1,2-Diacyl-sn-glycerol <=> 1-Acylglycerol. 1,2-Diacyl-sn-glycerol + H2O <=> 1-Acylglycerol + Fatty acid (R02687, EC 3.1.1.3). Catalysed by triacylglycerol lipase: Dalk_4748.
Step 3: 1-Acylglycerol <=> Glycerol. 1-Acylglycerol + H2O <=> Glycerol + Fatty acid (R01351, EC 3.1.1.23). Catalysed by acylglycerol lipase: Dalk_0147.

[Reaction sequence 29]
Step 1: Phosphatidate <=> CDP-diacylglycerol. CTP + Phosphatidate <=> Diphosphate + CDP-diacylglycerol (R01799, EC 2.7.7.41). Catalysed by phosphatidate cytidylyltransferase: Dalk_3160.
Step 2: CDP-diacylglycerol <=> Phosphatidylserine. CDP-diacylglycerol + L-Serine <=> CMP + Phosphatidylserine (R01800, EC 2.7.8.8). Catalysed by CDP-diacylglycerol---serine O-phosphatidyltransferase: Dalk_1241.
Step 3: Phosphatidylserine <=> Phosphatidylethanolamine. Phosphatidylserine <=> Phosphatidylethanolamine + CO2 (R02055, EC 4.1.1.65). Catalysed by phosphatidylserine decarboxylase: Dalk_0525, Dalk_1091, Dalk_1242.

[Reaction sequence 30]
Step 1: Carbamoyl phosphate + L-Ornithine <=> L-Citrulline. Carbamoyl phosphate + L-Ornithine <=> Orthophosphate + L-Citrulline (R01398, EC 2.1.3.3). Catalysed by ornithine carbamoyltransferase: Dalk_0408.
Step 2: L-Citrulline + L-Aspartate <=> N-(L-Arginino)succinate. ATP + L-Citrulline + L-Aspartate <=> AMP + Diphosphate + N-(L-Arginino)succinate (R01954, EC 6.3.4.5). Catalysed by argininosuccinate synthase: Dalk_0409.
Step 3: N-(L-Arginino)succinate <=> L-Arginine + Fumarate. N-(L-Arginino)succinate <=> Fumarate + L-Arginine (R01086, EC 4.3.2.1). Catalysed by argininosuccinate lyase: Dalk_0410.

[Reaction sequence 31]
Step 1: Siroheme <=> 12,18-Didecarboxysiroheme. Siroheme <=> 12,18-Didecarboxysiroheme + 2 CO2 (R12000, EC 4.1.1.111). Catalysed by siroheme decarboxylase: Dalk_4142, Dalk_4278.
Step 2: 12,18-Didecarboxysiroheme <=> Fe-coproporphyrin III (R12001). Catalysed by Fe-coproporphyrin III synthase: Dalk_0945, Dalk_3858.
Step 3: Fe-coproporphyrin III <=> Heme. Fe-coproporphyrin III + 2 S-Adenosyl-L-methionine <=> Heme + 2 CO2 + 2 5'-Deoxyadenosine + 2 L-Methionine (R12002, EC 1.3.98.6). Catalysed by AdoMet-dependent heme synthase: Dalk_3856.

[Reaction sequence 32]
Step 1: L-Serine <=> O-Acetyl-L-serine. L-Serine + Acetyl-CoA <=> O-Acetyl-L-serine + CoA (R00586, EC 2.3.1.30). Catalysed by serine O-acetyltransferase: Dalk_2650.
Step 2: O-Acetyl-L-serine + Hydrogen sulfide <=> L-Cysteine. O-Acetyl-L-serine + Hydrogen sulfide <=> L-Cysteine + Acetate (R00897, EC 2.5.1.47). Catalysed by cysteine synthase: Dalk_2651.

[Reaction sequence 33]
Step 1: (S)-Malate <=> Pyruvate + CO2. (S)-Malate + NADP+ <=> Pyruvate + CO2 + NADPH + H+ (R00216, EC 1.1.1.40). Catalysed by malate dehydrogenase (oxaloacetate-decarboxylating)(NADP+): Dalk_0610.
Step 2: Pyruvate <=> Phosphoenolpyruvate. ATP + Pyruvate + Orthophosphate <=> AMP + Phosphoenolpyruvate + Diphosphate (R00206, EC 2.7.9.1). Catalysed by pyruvate, orthophosphate dikinase: Dalk_5219.

[Reaction sequence 34]
Step 1: L-Proline <=> (S)-1-Pyrroline-5-carboxylate. L-Proline + Quinone <=> (S)-1-Pyrroline-5-carboxylate + Hydroquinone (R01253, EC 1.5.5.2). Catalysed by RHH-type transcriptional regulator, proline utilization regulon repressor / proline dehydrogenase / delta 1-pyrroline-5-carboxylate dehydrogenase: Dalk_3943.
Step 2: (S)-1-Pyrroline-5-carboxylate <=> L-Glutamate 5-semialdehyde. L-Glutamate 5-semialdehyde <=> (S)-1-Pyrroline-5-carboxylate + H2O (R03314). Non-enzymatic.
Step 3: L-Glutamate 5-semialdehyde <=> L-Glutamate. L-Glutamate 5-semialdehyde + NADP+ + H2O <=> L-Glutamate + NADPH + H+ (R13148, EC 1.2.1.88). Catalysed by RHH-type transcriptional regulator, proline utilization regulon repressor / proline dehydrogenase / delta 1-pyrroline-5-carboxylate dehydrogenase: Dalk_3943.

[Reaction sequence 35]
Step 1: UDP-glucose <=> UDP-glucuronate. UDP-glucose + H2O + 2 NAD+ <=> UDP-glucuronate + 2 NADH + 2 H+ (R00286, EC 1.1.1.22). Catalysed by UDPglucose 6-dehydrogenase: Dalk_1701.
Step 2: UDP-glucuronate <=> UDP-D-galacturonate (R01385, EC 5.1.3.6). Catalysed by UDP-glucuronate 4-epimerase: Dalk_1699.

[Reaction sequence 36 (genes listed for only part of it)]
Step 1: Palmitoyl-CoA <=> trans-Hexadec-2-enoyl-CoA. Palmitoyl-CoA + FAD <=> trans-Hexadec-2-enoyl-CoA + FADH2 (R01279, EC 1.3.8.7). Catalysed by acyl-CoA dehydrogenase: Dalk_1412, Dalk_2322, Dalk_2466, Dalk_2546, Dalk_3188, Dalk_3591, Dalk_3913.
Step 2: trans-Hexadec-2-enoyl-CoA <=> (S)-3-Hydroxyhexadecanoyl-CoA. Reaction R04738. No gene is listed for this step.
Step 3: (S)-3-Hydroxyhexadecanoyl-CoA <=> 3-Oxopalmitoyl-CoA. (S)-3-Hydroxyhexadecanoyl-CoA + NAD+ <=> 3-Oxopalmitoyl-CoA + NADH + H+ (R04737, EC 1.1.1.35). Catalysed by 3-hydroxyacyl-CoA dehydrogenase: Dalk_3659.
Step 4: 3-Oxopalmitoyl-CoA <=> Tetradecanoyl-CoA + Acetyl-CoA. Tetradecanoyl-CoA + Acetyl-CoA <=> CoA + 3-Oxopalmitoyl-CoA (R03991, EC 2.3.1.16). Catalysed by acetyl-CoA acyltransferase: Dalk_0057, Dalk_3660, Dalk_4459, Dalk_4853.
Step 5: Tetradecanoyl-CoA <=> trans-Tetradec-2-enoyl-CoA. Tetradecanoyl-CoA + FAD <=> trans-Tetradec-2-enoyl-CoA + FADH2 (R03990, EC 1.3.8.7). Catalysed by acyl-CoA dehydrogenase: Dalk_1412, Dalk_2322, Dalk_2466, Dalk_2546, Dalk_3188, Dalk_3591, Dalk_3913.
Step 6: trans-Tetradec-2-enoyl-CoA <=> (S)-3-Hydroxytetradecanoyl-CoA. Reaction R04740. No gene is listed for this step.
Step 7: (S)-3-Hydroxytetradecanoyl-CoA <=> 3-Oxotetradecanoyl-CoA. (S)-3-Hydroxytetradecanoyl-CoA + NAD+ <=> 3-Oxotetradecanoyl-CoA + NADH (R04739, EC 1.1.1.35). Catalysed by 3-hydroxyacyl-CoA dehydrogenase: Dalk_3659.
Step 8: 3-Oxotetradecanoyl-CoA <=> Lauroyl-CoA + Acetyl-CoA. Lauroyl-CoA + Acetyl-CoA <=> CoA + 3-Oxotetradecanoyl-CoA (R03858, EC 2.3.1.16). Catalysed by acetyl-CoA acyltransferase: Dalk_0057, Dalk_3660, Dalk_4459, Dalk_4853.
Step 9: Lauroyl-CoA <=> 2-trans-Dodecenoyl-CoA. Lauroyl-CoA + FAD <=> 2-trans-Dodecenoyl-CoA + FADH2 (R03857, EC 1.3.8.7). Catalysed by acyl-CoA dehydrogenase: Dalk_1412, Dalk_2322, Dalk_2466, Dalk_2546, Dalk_3188, Dalk_3591, Dalk_3913.
Step 10: 2-trans-Dodecenoyl-CoA <=> (S)-3-Hydroxydodecanoyl-CoA. Reaction R04170. No gene is listed for this step.
Step 11: (S)-3-Hydroxydodecanoyl-CoA <=> 3-Oxododecanoyl-CoA. (S)-3-Hydroxydodecanoyl-CoA + NAD+ <=> 3-Oxododecanoyl-CoA + NADH + H+ (R04741, EC 1.1.1.35). Catalysed by 3-hydroxyacyl-CoA dehydrogenase: Dalk_3659.
Step 12: 3-Oxododecanoyl-CoA <=> Decanoyl-CoA + Acetyl-CoA. Decanoyl-CoA + Acetyl-CoA <=> CoA + 3-Oxododecanoyl-CoA (R04742, EC 2.3.1.16). Catalysed by acetyl-CoA acyltransferase: Dalk_0057, Dalk_3660, Dalk_4459, Dalk_4853.
Step 13: Decanoyl-CoA <=> trans-Dec-2-enoyl-CoA. Decanoyl-CoA + FAD <=> trans-Dec-2-enoyl-CoA + FADH2 (R04754, EC 1.3.8.7). Catalysed by acyl-CoA dehydrogenase: Dalk_1412, Dalk_2322, Dalk_2466, Dalk_2546, Dalk_3188, Dalk_3591, Dalk_3913.
Step 14: trans-Dec-2-enoyl-CoA <=> (S)-Hydroxydecanoyl-CoA. Reaction R04744. No gene is listed for this step.
Step 15: (S)-Hydroxydecanoyl-CoA <=> 3-Oxodecanoyl-CoA. (S)-Hydroxydecanoyl-CoA + NAD+ <=> 3-Oxodecanoyl-CoA + NADH + H+ (R04743, EC 1.1.1.35). Catalysed by 3-hydroxyacyl-CoA dehydrogenase: Dalk_3659.
Step 16: 3-Oxodecanoyl-CoA <=> Octanoyl-CoA + Acetyl-CoA. Octanoyl-CoA + Acetyl-CoA <=> CoA + 3-Oxodecanoyl-CoA (R03778, EC 2.3.1.16). Catalysed by acetyl-CoA acyltransferase: Dalk_0057, Dalk_3660, Dalk_4459, Dalk_4853.
Step 17: Octanoyl-CoA <=> trans-Oct-2-enoyl-CoA. Octanoyl-CoA + FAD <=> trans-Oct-2-enoyl-CoA + FADH2 (R03777, EC 1.3.8.7). Catalysed by acyl-CoA dehydrogenase: Dalk_1412, Dalk_2322, Dalk_2466, Dalk_2546, Dalk_3188, Dalk_3591, Dalk_3913.
Step 18: trans-Oct-2-enoyl-CoA <=> (S)-3-Hydroxyoctanoyl-CoA. Reaction R04746. No gene is listed for this step.
Step 19: (S)-3-Hydroxyoctanoyl-CoA <=> 3-Oxooctanoyl-CoA. (S)-3-Hydroxyoctanoyl-CoA + NAD+ <=> 3-Oxooctanoyl-CoA + NADH + H+ (R04745, EC 1.1.1.35). Catalysed by 3-hydroxyacyl-CoA dehydrogenase: Dalk_3659.
Step 20: 3-Oxooctanoyl-CoA <=> Hexanoyl-CoA + Acetyl-CoA. Hexanoyl-CoA + Acetyl-CoA <=> CoA + 3-Oxooctanoyl-CoA (R04747, EC 2.3.1.16). Catalysed by acetyl-CoA acyltransferase: Dalk_0057, Dalk_3660, Dalk_4459, Dalk_4853.
Step 21: Hexanoyl-CoA <=> trans-Hex-2-enoyl-CoA. Hexanoyl-CoA + FAD <=> trans-Hex-2-enoyl-CoA + FADH2 (R04751, EC 1.3.8.7). Catalysed by acyl-CoA dehydrogenase: Dalk_1412, Dalk_2322, Dalk_2466, Dalk_2546, Dalk_3188, Dalk_3591, Dalk_3913.
Step 22: trans-Hex-2-enoyl-CoA <=> (S)-Hydroxyhexanoyl-CoA. Reaction R04749. No gene is listed for this step.
Step 23: (S)-Hydroxyhexanoyl-CoA <=> 3-Oxohexanoyl-CoA. (S)-Hydroxyhexanoyl-CoA + NAD+ <=> 3-Oxohexanoyl-CoA + NADH + H+ (R04748, EC 1.1.1.35). Catalysed by 3-hydroxyacyl-CoA dehydrogenase: Dalk_3659.
Step 24: 3-Oxohexanoyl-CoA <=> Butanoyl-CoA + Acetyl-CoA. Acetyl-CoA + Butanoyl-CoA <=> CoA + 3-Oxohexanoyl-CoA (R01177, EC 2.3.1.16, 2.3.1.9). Catalysed by acetyl-CoA C-acetyltransferase: Dalk_0056, Dalk_0104, Dalk_0492, Dalk_2638, Dalk_3190, Dalk_3344, Dalk_3345, Dalk_3619, Dalk_3863, Dalk_3910, Dalk_4045, Dalk_4047, Dalk_4048, Dalk_4943; acetyl-CoA acyltransferase: Dalk_0057, Dalk_3660, Dalk_4459, Dalk_4853.
Step 25: Butanoyl-CoA <=> Crotonoyl-CoA. Butanoyl-CoA + FAD <=> FADH2 + Crotonoyl-CoA (R01175, EC 1.3.8.7). Catalysed by acyl-CoA dehydrogenase: Dalk_1412, Dalk_2322, Dalk_2466, Dalk_2546, Dalk_3188, Dalk_3591, Dalk_3913.
Step 26: Crotonoyl-CoA <=> (S)-3-Hydroxybutanoyl-CoA. (S)-3-Hydroxybutanoyl-CoA <=> Crotonoyl-CoA + H2O (R03026, EC 4.2.1.150, 4.2.1.17). Catalysed by short-chain-enoyl-CoA hydratase: Dalk_0124, Dalk_0956, Dalk_3347, Dalk_3794, Dalk_4096, Dalk_5250; enoyl-CoA hydratase / 3-hydroxyacyl-CoA dehydrogenase: Dalk_0254.
Step 27: (S)-3-Hydroxybutanoyl-CoA <=> Acetoacetyl-CoA. (S)-3-Hydroxybutanoyl-CoA + NAD+ <=> Acetoacetyl-CoA + NADH + H+ (R01975, EC 1.1.1.35). Catalysed by 3-hydroxyacyl-CoA dehydrogenase: Dalk_3659; enoyl-CoA hydratase / 3-hydroxyacyl-CoA dehydrogenase: Dalk_0254.
Step 28: Acetoacetyl-CoA <=> Acetyl-CoA. 2 Acetyl-CoA <=> CoA + Acetoacetyl-CoA (R00238, EC 2.3.1.16, 2.3.1.9). Catalysed by acetyl-CoA C-acetyltransferase: Dalk_0056, Dalk_0104, Dalk_0492, Dalk_2638, Dalk_3190, Dalk_3344, Dalk_3345, Dalk_3619, Dalk_3863, Dalk_3910, Dalk_4045, Dalk_4047, Dalk_4048, Dalk_4943; acetyl-CoA acyltransferase: Dalk_0057, Dalk_3660, Dalk_4459, Dalk_4853.

[Reaction sequence 37 (genes listed for only part of it)]
Step 1: Acetyl-CoA <=> Pyruvate. 2 Reduced ferredoxin + Acetyl-CoA + CO2 + 2 H+ <=> 2 Oxidized ferredoxin + Pyruvate + CoA (R01196, EC 1.2.7.1, 1.2.7.11). Catalysed by 2-oxoglutarate/2-oxoacid ferredoxin oxidoreductase subunit alpha: Dalk_1629, Dalk_2231, Dalk_2713; 2-oxoglutarate/2-oxoacid ferredoxin oxidoreductase subunit beta: Dalk_1628, Dalk_2232, Dalk_2712; pyruvate-ferredoxin/flavodoxin oxidoreductase: Dalk_4144. Alternatively: Pyruvate + CoA + Oxidized flavodoxin <=> Acetyl-CoA + CO2 + Reduced flavodoxin (R10866, EC 1.2.8.1). Catalysed by pyruvate-ferredoxin/flavodoxin oxidoreductase: Dalk_4144.
Step 2: Pyruvate <=> Phosphoenolpyruvate. Reaction R00206 (Dalk_5219), as in step 2 of reaction sequence 33.
Step 3: Phosphoenolpyruvate <=> Oxaloacetate. Reaction R00345. No gene is listed for this step.
- Alternative to steps 2-3: Pyruvate <=> Oxaloacetate. ATP + Pyruvate + HCO3- <=> ADP + Orthophosphate + Oxaloacetate (R00344, EC 6.4.1.1). Catalysed by pyruvate carboxylase: Dalk_3023; pyruvate carboxylase subunit A: Dalk_3024; pyruvate carboxylase subunit B: Dalk_3782.
Step 4: Oxaloacetate <=> (S)-Malate. Reaction R00342 (Dalk_0818), as in step 10 of reaction sequence 3.
Step 5: (S)-Malate <=> Fumarate. Reaction R01082 (Dalk_3456, Dalk_0848), as in step 9 of reaction sequence 3.
Step 6: Fumarate <=> Succinate. Reaction R02164 (Dalk_3156, Dalk_4443, Dalk_3157, Dalk_3155), as in step 8 of reaction sequence 3.
Step 7: Succinate <=> Succinyl-CoA. Reaction R00405 (Dalk_3784, Dalk_3783), as in step 7 of reaction sequence 3.
Step 8: Succinyl-CoA <=> 2-Oxoglutarate. Reaction R01197 (Dalk_1629, Dalk_2231, Dalk_2713, Dalk_1628, Dalk_2232, Dalk_2712, Dalk_1630, Dalk_2230, Dalk_2714, Dalk_1627, Dalk_2233, Dalk_2711), as in the alternative to steps 4-5 of reaction sequence 3.
Step 9: 2-Oxoglutarate <=> Isocitrate. Reaction R00267 (Dalk_1934), as in step 3 of reaction sequence 3.
Step 10: Isocitrate <=> cis-Aconitate. Reaction R01900 (Dalk_3952), as in step 2 of reaction sequence 3.
Step 11: cis-Aconitate <=> Citrate. Reaction R01325 (Dalk_3952), as in step 2 of reaction sequence 3.
Step 12: Citrate <=> (3S)-Citryl-CoA. Reaction R01322. No gene is listed for this step.
Step 13: (3S)-Citryl-CoA <=> Oxaloacetate + Acetyl-CoA. Reaction R00354. No gene is listed for this step.

[Reaction sequence 38 (genes listed for only part of it)]
Step 1: Uroporphyrinogen III <=> Precorrin 2. 2 S-Adenosyl-L-methionine + Uroporphyrinogen III <=> 2 S-Adenosyl-L-homocysteine + Precorrin 2 (R03194, EC 2.1.1.107). Catalysed by uroporphyrinogen III methyltransferase / synthase: Dalk_4009.
Step 2: Precorrin 2 <=> Sirohydrochlorin. Precorrin 2 + NAD+ <=> Sirohydrochlorin + NADH + H+ (R03947, EC 1.3.1.76). Catalysed by precorrin-2 dehydrogenase: Dalk_3436.
Step 3: Sirohydrochlorin <=> Cobalt-sirohydrochlorin. Sirohydrochlorin + Cobalt ion <=> Cobalt-sirohydrochlorin + 2 H+ (R05807, EC 4.99.1.3). Catalysed by sirohydrochlorin cobaltochelatase: Dalk_0440, Dalk_3016, Dalk_4071.
Step 4: Cobalt-sirohydrochlorin <=> Cobalt-factor III. Cobalt-sirohydrochlorin + S-Adenosyl-L-methionine <=> Cobalt-factor III + S-Adenosyl-L-homocysteine (R05808, EC 2.1.1.151). Catalysed by precorrin-2/cobalt-factor-2 C20-methyltransferase: Dalk_0446.
Step 5: Cobalt-factor III <=> Cobalt-precorrin 4. S-Adenosyl-L-methionine + Cobalt-factor III + Reduced acceptor <=> S-Adenosyl-L-homocysteine + Cobalt-precorrin 4 + Acceptor (R11580, EC 2.1.1.272). Catalysed by precorrin-3B C17-methyltransferase / cobalt-factor III methyltransferase: Dalk_0452.
Step 6: Cobalt-precorrin 4 <=> Cobalt-precorrin 5A. Cobalt-precorrin 4 + S-Adenosyl-L-methionine <=> Cobalt-precorrin 5A + S-Adenosyl-L-homocysteine (R05810, EC 2.1.1.271). Catalysed by precorrin-4/cobalt-precorrin-4 C11-methyltransferase: Dalk_0450.
Step 7: Cobalt-precorrin 5A <=> Cobalt-precorrin 5B. Cobalt-precorrin 5A + H2O <=> Cobalt-precorrin 5B + Acetaldehyde (R07772, EC 3.7.1.12). Catalysed by cobalt-precorrin 5A hydrolase: Dalk_0451.
Step 8: Cobalt-precorrin 5B <=> Cobalt-precorrin 6. Cobalt-precorrin 5B + S-Adenosyl-L-methionine <=> Cobalt-precorrin 6 + S-Adenosyl-L-homocysteine (R07773, EC 2.1.1.195). Catalysed by cobalt-precorrin-5B (C1)-methyltransferase: Dalk_0448.
Step 9: Cobalt-precorrin 6 <=> Cobalt-dihydro-precorrin 6. Reaction R05812. No gene is listed for this step.
Step 10: Cobalt-dihydro-precorrin 6 <=> Cobalt-precorrin 7. Cobalt-dihydro-precorrin 6 + S-Adenosyl-L-methionine <=> Cobalt-precorrin 7 + S-Adenosyl-L-homocysteine + CO2 (R07774, EC 2.1.1.196). Catalysed by precorrin-6B C5,15-methyltransferase / cobalt-precorrin-6B C5,C15-methyltransferase: Dalk_0449.
Step 11: Cobalt-precorrin 7 <=> Cobalt-precorrin 8. Cobalt-precorrin 7 + S-Adenosyl-L-methionine <=> Cobalt-precorrin 8 + S-Adenosyl-L-homocysteine (R07775, EC 2.1.1.289). Catalysed by precorrin-6B C5,15-methyltransferase / cobalt-precorrin-6B C5,C15-methyltransferase: Dalk_0449.
Step 12: Cobalt-precorrin 8 <=> Cobyrinate (R05814, EC 5.4.99.60). Catalysed by precorrin-8X/cobalt-precorrin-8 methylmutase: Dalk_0445.
Step 13: Cobyrinate <=> Cob(II)yrinate a,c diamide. Cobyrinate + 2 L-Glutamine + 2 ATP + 2 H2O <=> Cob(II)yrinate a,c diamide + 2 L-Glutamate + 2 ADP + 2 Orthophosphate (R05815, EC 6.3.5.11). Catalysed by cobyrinic acid a,c-diamide synthase: Dalk_0444, Dalk_4298.

[Reaction sequence 39 (genes listed for only part of it)]
Step 1: CO2 + D-Ribulose 1,5-bisphosphate <=> 3-Phospho-D-glycerate. Reaction R00024. No gene is listed for this step.
Step 2: 3-Phospho-D-glycerate <=> 3-Phospho-D-glyceroyl phosphate. Reaction R01512 (Dalk_0244, Dalk_0617), as in step 3 of reaction sequence 11.
Step 3: 3-Phospho-D-glyceroyl phosphate <=> D-Glyceraldehyde 3-phosphate. Reaction R01061 (Dalk_1355), as in step 2 of reaction sequence 11.
Step 4: D-Glyceraldehyde 3-phosphate <=> Glycerone phosphate. Reaction R01015 (Dalk_1354), as in step 1 of reaction sequence 11.
Step 5: D-Glyceraldehyde 3-phosphate + Glycerone phosphate <=> D-Fructose 1,6-bisphosphate. D-Fructose 1,6-bisphosphate <=> Glycerone phosphate + D-Glyceraldehyde 3-phosphate (R01068, EC 4.1.2.13). Catalysed by fructose-bisphosphate aldolase, class II: Dalk_5159; fructose-bisphosphate aldolase / 2-amino-3,7-dideoxy-D-threo-hept-6-ulosonate synthase: Dalk_1758, Dalk_5262.
Step 6: D-Fructose 1,6-bisphosphate <=> D-Fructose 6-phosphate. Reaction R00762. No gene is listed for this step.
Step 7: D-Fructose 6-phosphate + D-Glyceraldehyde 3-phosphate <=> D-Erythrose 4-phosphate + D-Xylulose 5-phosphate. Reaction R01067 (Dalk_1064, Dalk_1065, Dalk_2752), as in step 8 of reaction sequence 2.
Step 8: D-Erythrose 4-phosphate + Glycerone phosphate <=> Sedoheptulose 1,7-bisphosphate. Sedoheptulose 1,7-bisphosphate <=> Glycerone phosphate + D-Erythrose 4-phosphate (R01829, EC 4.1.2.13). Catalysed by fructose-bisphosphate aldolase, class II: Dalk_5159.
Step 9: From the product of step 7: D-Erythrose 4-phosphate + D-Fructose 6-phosphate <=> Sedoheptulose 7-phosphate + D-Glyceraldehyde 3-phosphate. Reaction R08575 (Dalk_0417), as in step 7 of reaction sequence 2.
Step 10: From the product of step 8: Sedoheptulose 1,7-bisphosphate <=> Sedoheptulose 7-phosphate. Reaction R01845. No gene is listed for this step.
Step 11: Sedoheptulose 7-phosphate + D-Glyceraldehyde 3-phosphate <=> D-Ribose 5-phosphate + D-Xylulose 5-phosphate. Reaction R01641 (Dalk_1064, Dalk_1065, Dalk_2752), as in step 6 of reaction sequence 2.
Step 12: D-Ribose 5-phosphate <=> D-Ribulose 5-phosphate. Reaction R01056 (Dalk_2973), as in step 5 of reaction sequence 2.
Step 13: From the product of step 11: D-Xylulose 5-phosphate <=> D-Ribulose 5-phosphate. Reaction R01529 (Dalk_0556), as in step 4 of reaction sequence 2.
Step 14: D-Ribulose 5-phosphate <=> D-Ribulose 1,5-bisphosphate. Reaction R01523. No gene is listed for this step.

[Reaction sequence 40 (genes listed for only part of it)]
Step 1: 5-Phospho-alpha-D-ribose 1-diphosphate <=> 1-(5-Phospho-D-ribosyl)-ATP. 1-(5-Phospho-D-ribosyl)-ATP + Diphosphate <=> ATP + 5-Phospho-alpha-D-ribose 1-diphosphate (R01071, EC 2.4.2.17). Catalysed by ATP phosphoribosyltransferase: Dalk_3406.
Step 2: 1-(5-Phospho-D-ribosyl)-ATP <=> Phosphoribosyl-AMP. Reaction R04035. No gene is listed for this step.
Step 3: Phosphoribosyl-AMP <=> 5-(5-Phospho-D-ribosylaminoformimino)-1-(5-phosphoribosyl)-imidazole-4-carboxamide. Phosphoribosyl-AMP + H2O <=> 5-(5-Phospho-D-ribosylaminoformimino)-1-(5-phosphoribosyl)-imidazole-4-carboxamide (R04037, EC 3.5.4.19). Catalysed by phosphoribosyl-AMP cyclohydrolase: Dalk_3405.
Step 4: 5-(5-Phospho-D-ribosylaminoformimino)-1-(5-phosphoribosyl)-imidazole-4-carboxamide <=> N-(5'-Phospho-D-1'-ribulosylformimino)-5-amino-1-(5''-phospho-D-ribosyl)-4-imidazolecarboxamide (R04640, EC 5.3.1.16). Catalysed by phosphoribosylformimino-5-aminoimidazole carboxamide ribotide isomerase: Dalk_3078.
Step 5: N-(5'-Phospho-D-1'-ribulosylformimino)-5-amino-1-(5''-phospho-D-ribosyl)-4-imidazolecarboxamide <=> D-erythro-1-(Imidazol-4-yl)glycerol 3-phosphate. N-(5'-Phospho-D-1'-ribulosylformimino)-5-amino-1-(5''-phospho-D-ribosyl)-4-imidazolecarboxamide + L-Glutamine <=> D-erythro-1-(Imidazol-4-yl)glycerol 3-phosphate + 1-(5'-Phosphoribosyl)-5-amino-4-imidazolecarboxamide + L-Glutamate (R04558, EC 4.3.2.10). Catalysed by imidazole glycerol-phosphate synthase subunit HisF: Dalk_0635, Dalk_1314, Dalk_2581; imidazole glycerol-phosphate synthase subunit HisH: Dalk_0634, Dalk_1315, Dalk_3651.
Step 6: D-erythro-1-(Imidazol-4-yl)glycerol 3-phosphate <=> 3-(Imidazol-4-yl)-2-oxopropyl phosphate. D-erythro-1-(Imidazol-4-yl)glycerol 3-phosphate <=> 3-(Imidazol-4-yl)-2-oxopropyl phosphate + H2O (R03457, EC 4.2.1.19). Catalysed by imidazoleglycerol-phosphate dehydratase: Dalk_3080.
Step 7: 3-(Imidazol-4-yl)-2-oxopropyl phosphate <=> L-Histidinol phosphate. L-Histidinol phosphate + 2-Oxoglutarate <=> 3-(Imidazol-4-yl)-2-oxopropyl phosphate + L-Glutamate (R03243, EC 2.6.1.9). Catalysed by histidinol-phosphate aminotransferase: Dalk_0177, Dalk_0935.
Step 8: L-Histidinol phosphate <=> L-Histidinol. L-Histidinol phosphate + H2O <=> L-Histidinol + Orthophosphate (R03013, EC 3.1.3.15). Catalysed by histidinol-phosphatase (PHP family): Dalk_2955.
Step 9: L-Histidinol <=> L-Histidinal. L-Histidinol + NAD+ <=> L-Histidinal + NADH + H+ (R03012, EC 1.1.1.23). Catalysed by histidinol dehydrogenase: Dalk_0826.
Step 10: L-Histidinal <=> L-Histidine. L-Histidinal + H2O + NAD+ <=> L-Histidine + NADH + H+ (R01163, EC 1.1.1.23). Catalysed by histidinol dehydrogenase: Dalk_0826.

[Reaction sequence 41]
Step 1: 5-Phospho-alpha-D-ribose 1-diphosphate + L-Glutamine <=> 5-Phosphoribosylamine. 5-Phosphoribosylamine + Diphosphate + L-Glutamate <=> L-Glutamine + 5-Phospho-alpha-D-ribose 1-diphosphate + H2O (R01072, EC 2.4.2.14). Catalysed by amidophosphoribosyltransferase: Dalk_0016, Dalk_3482.
Step 2: 5-Phosphoribosylamine <=> 5'-Phosphoribosylglycinamide. ATP + 5-Phosphoribosylamine + Glycine <=> ADP + Orthophosphate + 5'-Phosphoribosylglycinamide (R04144, EC 6.3.4.13). Catalysed by phosphoribosylamine---glycine ligase: Dalk_2057.

Name of this pathway: Metabolic pathways - Desulfatibacillum aliphaticivorans
KEGG pathway dal01100
